SRR9221990.asm1 (Gibbons-Lab/2021_microbiome_course_data): Inorganic Ion Transport and Metabolism
Organism: an organism or community that the file does not name
35 reactions and 37 genes.
The model file names no subsystems; reactions are grouped by the subsystem or pathway that their identifiers have in BiGG, VMH, KEGG or MetaCyc, so a group may be only a fragment of its pathway.

1. Copper (Cu+2) ABC transporter (periplasm) (CU2abcpp), EC 3.6.3.4
   ATP [cytosol] + Copper [cytosol] + H2O [cytosol] -> ADP [cytosol] + Copper [periplasm] + H+ [cytosol] + Phosphate [cytosol]
   Genes: k141_167_32 or k141_48_12

2. Iron (II) transport via ABC system (periplasm) (FE2abcpp)
   ATP [cytosol] + Fe2+ [periplasm] + H2O [cytosol] -> ADP [cytosol] + Fe2+ [cytosol] + H+ [cytosol] + Phosphate [cytosol]
   Genes: k141_62_82

3. Iron (II) transport in via proton symport (periplasm) (FE2t2pp)
   Fe2+ [periplasm] + H+ [periplasm] -> Fe2+ [cytosol] + H+ [cytosol]
   Genes: k141_68_1

4. Iron (III) transport via ABC system (periplasm to cytoplasm) (FE3abcpp), EC 3.6.3.30
   ATP [cytosol] + Iron (Fe3+) [periplasm] + H2O [cytosol] -> ADP [cytosol] + Iron (Fe3+) [cytosol] + H+ [cytosol] + Phosphate [cytosol]
   Genes: k141_99_4 or (k141_256_89 and k141_99_4)

5. Fe-enterobactin transport via ABC system (periplasm) (FEENTERabcpp), EC 3.6.3.34
   ATP [cytosol] + Fe-enterobactin [periplasm] + H2O [cytosol] -> ADP [cytosol] + Fe-enterobactin [cytosol] + H+ [cytosol] + Phosphate [cytosol]

6. Fe-enterobactin reduction (Fe(III)-unloading) (FEENTERR1)
   FADH2 + 2 Fe-enterobactin -> 2 Enterochelin + FAD + 2 Fe2+ + 2 H+  (cytosol)

7. Enterochelin transport (secretion periplasm) (FEENTERtex)
   Enterochelin [periplasm] + H+ [periplasm] -> Enterochelin [extracellular space] + H+ [cytosol]

8. Hydrogen sulfide oxidation (H2SO)
   Hydrogen sulfide + 2 O2 -> 2 H+ + Sulfate  (cytosol)
   Genes: none (spontaneous)

9. Mercury (Hg+2) ABC transporter (periplasm) (HG2abcpp)
   ATP [cytosol] + H2O [cytosol] + Mercury charged 2 [cytosol] -> ADP [cytosol] + H+ [cytosol] + Mercury charged 2 [periplasm] + Phosphate [cytosol]
   Genes: k141_48_12

10. Magnesium (+2) transport in via diffusion (MG2tpp)
   Magnesium [periplasm] -> Magnesium [cytosol]
   Genes: k141_62_65 or k141_62_66

11. Magnesium (Mg+2) ABC transporter (ubtake, periplasm) (MG2uabcpp), EC 3.6.3.2
   ATP [cytosol] + H2O [cytosol] + Magnesium [periplasm] -> ADP [cytosol] + H+ [cytosol] + Magnesium [cytosol] + Phosphate [cytosol]
   Genes: k141_177_49 or k141_240_79 or k141_62_66

12. Sodium transport out via proton antiport (cytoplasm to periplasm) (NAt3pp)
   H+ [periplasm] + Sodium [cytosol] -> H+ [cytosol] + Sodium [periplasm]
   Genes: k141_287_4

13. Ammonia reversible transport (periplasm) (NH4tpp)
   Ammonium [periplasm] <-> Ammonium [cytosol]
   Genes: k141_62_79 (can also be spontaneous)

14. Nitrate transport in via nitrite antiport (periplasm) (NO3t7pp)
   Nitrite [cytosol] + Nitrate [periplasm] -> Nitrite [periplasm] + Nitrate [cytosol]

15. O2 transport via diffusion (periplasm) (O2tpp)
   O2 [periplasm] <-> O2 [cytosol]
   Genes: none (spontaneous)

16. Phosphate transport via ABC system (uptake, periplasm) (PIuabcpp), EC 3.6.3.27
   ATP [cytosol] + H2O [cytosol] + Phosphate [periplasm] -> ADP [cytosol] + H+ [cytosol] + 2 Phosphate [cytosol]
   Genes: k141_106_22 or k141_158_11 or (k141_106_20 and k141_106_23) or (k141_106_23 and k141_158_13) or (k141_158_11 and k141_158_13) or (k141_106_20 and k141_106_21 and k141_106_23) or (k141_106_20 and k141_106_22 and k141_158_14) or (k141_106_20 and k141_106_22 and k141_106_23 and k141_158_15)

17. Salmochelin S4 Fe III transport via ABC system periplasm (SALCHS4FEabcpp)
   ATP [cytosol] + H2O [cytosol] + Salmochelin-S4-Fe-III [periplasm] -> ADP [cytosol] + H+ [cytosol] + Phosphate [cytosol] + Salmochelin-S4-Fe-III [cytosol]

18. Salmochelin S4 Fe III reduction Fe III unloading (SALCHS4FER1)
   FADH2 + 2 Salmochelin-S4-Fe-III -> FAD + 2 Fe2+ + 4 H+ + 2 Salmochelin-S4  (cytosol)

19. Salmochelin S4 transport secretion periplasm (SALCHS4tex)
   H+ [periplasm] + Salmochelin-S4 [periplasm] -> H+ [cytosol] + Salmochelin-S4 [extracellular space]

20. Thiosulfate transport via ABC system (periplasm) (TSULabcpp), EC 3.6.3.25
   ATP [cytosol] + H2O [cytosol] + Thiosulfate [periplasm] -> ADP [cytosol] + H+ [cytosol] + Phosphate [cytosol] + Thiosulfate [cytosol]
   Genes: k141_136_1 or k141_276_32 or (k141_15_2 and k141_256_89) or (k141_15_2 and k141_287_18) or (k141_240_65 and k141_287_18)

21. Cadmium (Cd+2) ABC transporter (periplasm) (CD2abcpp), EC 3.6.3.3, 3.6.3.46
   ATP [cytosol] + Cadmium [cytosol] + H2O [cytosol] -> ADP [cytosol] + Cadmium [periplasm] + H+ [cytosol] + Phosphate [cytosol]
   Genes: k141_48_12

22. Cadmium (+2) transport in via permease (no H+) (CD2tpp)
   Cadmium [periplasm] -> Cadmium [cytosol]

23. Chloride transport out via proton antiport (2:1) (periplasm) (CLt3_2pp)
   2 Chloride [cytosol] + H+ [periplasm] -> 2 Chloride [periplasm] + H+ [cytosol]
   Genes: k141_174_4

24. Chloride ion transport in via diffusion (periplasm) (CLtipp)
   Chloride [periplasm] -> Chloride [cytosol]

25. Cobalt (Co+2) ABC transporter (periplasm) (COBALT2abcpp)
   ATP [cytosol] + Co2+ [cytosol] + H2O [cytosol] -> ADP [cytosol] + Co2+ [periplasm] + H+ [cytosol] + Phosphate [cytosol]
   Genes: k141_167_32 or k141_48_12 or (k141_158_23 and k141_158_24 and k141_158_25)

26. Cobalt transport in via permease (no H+) (COBALT2tpp)
   Co2+ [periplasm] -> Co2+ [cytosol]
   Genes: k141_62_65

27. Cobalt II transport via ABC system periplasm I (Cobalt2abcppI)
   ATP [cytosol] + Co2+ [periplasm] + H2O [cytosol] -> ADP [cytosol] + Co2+ [cytosol] + H+ [cytosol] + Phosphate [cytosol]
   Genes: k141_158_24 or k141_286_4 or (k141_158_23 and k141_158_24 and k141_158_25)

28. Potassium ABC transporter (periplasm) (Kabcpp), EC 3.6.3.10, 3.6.3.12
   ATP [cytosol] + H2O [cytosol] + Potassium [periplasm] -> ADP [cytosol] + H+ [cytosol] + Potassium [cytosol] + Phosphate [cytosol]
   Genes: k141_177_49

29. Potassium transport out via proton antiport (periplasm) (Kt3pp)
   H+ [periplasm] + Potassium [cytosol] -> H+ [cytosol] + Potassium [periplasm]
   Genes: k141_287_4

30. Potassium transport in via proton symport (periplasm) (Kt2pp)
   H+ [periplasm] + Potassium [periplasm] -> H+ [cytosol] + Potassium [cytosol]
   Genes: k141_62_34 or k141_68_17

31. Nickle (Ni+2) ABC transporter (periplasm) (NI2abcpp), EC 3.6.3.24
   ATP [cytosol] + H2O [cytosol] + Nickel [cytosol] -> ADP [cytosol] + H+ [cytosol] + Nickel [periplasm] + Phosphate [cytosol]
   Genes: k141_48_12

32. Nickel (+2) transport in via permease (no H+) (NI2tpp)
   Nickel [periplasm] -> Nickel [cytosol]
   Genes: k141_62_65

33. Nickel transport via ABC system (uptake, periplasm) (NI2uabcpp), EC 3.6.3.24
   ATP [cytosol] + H2O [cytosol] + Nickel [periplasm] -> ADP [cytosol] + H+ [cytosol] + Nickel [cytosol] + Phosphate [cytosol]
   Genes: k141_158_24 or k141_177_49 or k141_291_6 or (k141_227_12 and k141_291_6) or (k141_158_23 and k141_158_24 and k141_158_25)

34. Zinc (Zn+2) ABC transporter, efflux (periplasm) (ZN2abcpp), EC 3.6.3.5
   ATP [cytosol] + H2O [cytosol] + Zinc [cytosol] -> ADP [cytosol] + H+ [cytosol] + Phosphate [cytosol] + Zinc [periplasm]
   Genes: k141_167_32 or k141_48_12

35. Zinc (Zn+2) transport via ABC system (periplasm) (ZNabcpp), EC 3.6.3.5
   ATP [cytosol] + H2O [cytosol] + Zinc [periplasm] -> ADP [cytosol] + H+ [cytosol] + Phosphate [cytosol] + Zinc [cytosol]
   Genes: k141_126_12 or k141_136_1 or k141_240_75 or (k141_126_19 and k141_136_1)

Genes: k141_48_12, k141_174_4, k141_167_32, k141_158_23, k141_158_24, k141_158_25, k141_62_65, k141_286_4, k141_62_82, k141_68_1, k141_99_4, k141_256_89, k141_177_49, k141_62_34, k141_68_17, k141_287_4, k141_62_66, k141_240_79, k141_62_79, k141_291_6, k141_227_12, k141_106_22, k141_158_11, k141_106_20, k141_106_23, k141_158_13, k141_106_21, k141_158_14, k141_158_15, k141_136_1, k141_276_32, k141_15_2, k141_287_18, k141_240_65, k141_126_12, k141_240_75, k141_126_19